Valine, leucine and isoleucine biosynthesis in Acidithiobacillus caldus
Subsystem of Acidithiobacillus_caldus_ac_classic_2_SEED_model (wupeng1998/Acidithiobacillus-Ameehan), a genome-scale metabolic model of Acidithiobacillus caldus. It holds 10 reactions and 6 genes.
The model file names no subsystems; reactions are grouped by the subsystem or pathway that their identifiers have in BiGG, VMH, KEGG or MetaCyc, so a group may be only a fragment of its pathway.

1. acetyl CoA 3 methyl 2 oxobutanoate C acetyltransferase thioester hydrolysing carboxymethyl forming, EC 2.3.3.13, 4.1.3.12
   H2O + Acetyl-CoA + 3-Methyl-2-oxobutanoate → CoA + H+ + 2-Isopropylmalate  (cytosol_0)
   Genes: fig|6666666.949559.peg.1455

2. 2-Isopropylmalate hydro-lyase, EC 4.2.1.33
   2-Isopropylmalate ⇌ H2O + 2-Isopropylmaleate  (cytosol_0)
   Genes: fig|6666666.949559.peg.202 or fig|6666666.949559.peg.204 or (fig|6666666.949559.peg.202 and fig|6666666.949559.peg.204)

3. 3-Isopropylmalate hydro-lyase, EC 4.2.1.33
   3-Isopropylmalate ⇌ H2O + 2-Isopropylmaleate  (cytosol_0)
   Genes: fig|6666666.949559.peg.202 or fig|6666666.949559.peg.204 or (fig|6666666.949559.peg.204 and fig|6666666.949559.peg.202)

4. (S)-2-Aceto-2-hydroxybutanoate:NADP+ oxidoreductase (isomerizing), EC 1.1.1.86, 5.4.99.3
   2-Aceto-2-hydroxybutanoate ⇌ (R)-3-Hydroxy-3-methyl-2-oxopentanoate  (cytosol_0)
   Genes: fig|6666666.949559.peg.1814 or fig|6666666.949559.peg.1814

5. 2 3 Dihydroxy 3 methylpentanoate NADP plus oxidoreductase isomerizing, EC 1.1.1.86
   NADP + 2,3-Dihydroxy-3-methylvalerate ⇌ NADPH + H+ + (R)-3-Hydroxy-3-methyl-2-oxopentanoate  (cytosol_0)
   Genes: fig|6666666.949559.peg.1814 or fig|6666666.949559.peg.1814

6. 3-Isopropylmalate:NAD+ oxidoreductase, EC 1.1.1.85
   NAD + 3-Isopropylmalate ⇌ NADH + H+ + 2-isopropyl-3-oxosuccinate  (cytosol_0)
   Genes: fig|6666666.949559.peg.1997 or fig|6666666.949559.peg.1997

7. 2-Oxo-4-methyl-3-carboxypentanoate decarboxylation
   H+ + 2-isopropyl-3-oxosuccinate → CO2 + 4MOP  (cytosol_0)
   Genes: fig|6666666.949559.peg.1997

8. 2 3 Dihydroxy 3 methylpentanoate hydro lyase, EC 4.2.1.9
   2,3-Dihydroxy-3-methylvalerate → H2O + 3MOP  (cytosol_0)
   Genes: fig|6666666.949559.peg.2206

9. 2R 3S 3 methylmalate NAD plus oxidoreductase, EC 1.1.1.85
   NADH + CO2 + 2-Oxobutyrate ⇌ NAD + D-erythro-3-Methylmalate  (cytosol_0)
   Genes: fig|6666666.949559.peg.1997

10. 2 3 Dihydroxy 3 methylbutanoate NADP plus oxidoreductase isomerizing, EC 1.1.1.86
   NADP + 2,3-Dihydroxy-isovalerate ⇌ NADPH + H+ + 2-Oxo-3-hydroxyisovalerate  (cytosol_0)
   Genes: fig|6666666.949559.peg.1814 or fig|6666666.949559.peg.1814